# Protein export - Leptolyngbya sp. 7M
KEGG pathway lept03060
Organism: Leptolyngbya sp. 7M (Prokaryotes > Bacteria > Cyanobacteriota > Leptolyngbya)
Genes are placed on KEGG's reference pathway by orthology. The organism may not use every step.
Only part of this genome's gene assignments is listed here.
Class: Genetic Information Processing > Folding, sorting and degradation

## Genes
* ffs (JVX88_17080): signal recognition particle 4.5S RNA [K01983]
* secF (JVX88_20395): preprotein translocase subunit SecF [K03074]
* secG (JVX88_09230): preprotein translocase subunit SecG [K03075]
* secY (JVX88_09785): preprotein translocase subunit SecY [K03076]
* lepB (JVX88_04880): signal peptidase I [K03100; EC 3.4.21.89]
* lepB (JVX88_12025): signal peptidase I [K03100; EC 3.4.21.89]
* lspA (JVX88_16360): signal peptidase II [K03101; EC 3.4.23.36]
* lspA (JVX88_19375): signal peptidase II [K03101; EC 3.4.23.36]
* ftsY (JVX88_04345): fused signal recognition particle receptor [K03110]
* tatC (JVX88_16215): sec-independent protein translocase protein TatC [K03118]
* yajC (JVX88_08595): preprotein translocase subunit YajC [K03210]
* yidC (JVX88_12785): YidC/Oxa1 family membrane protein insertase [K03217]
